Skeletal Muscle ['T3(81416)'] (ACabbia/tissueModels-distance): Transport, Peroxisomal
Organism: an organism or community that the file does not name
84 reactions and 9 genes.
The model file names no subsystems; reactions are grouped by the subsystem or pathway that their identifiers have in BiGG, VMH, KEGG or MetaCyc, so a group may be only a fragment of its pathway.

- acetoacetate [cytoplasm] <-> acetoacetate [peroxisome]. acetoacetate intracellular transport unknown mechanism, no gene assigned.
- acetaldehyde [peroxisome] <-> acetaldehyde [cytoplasm]. acetaldehyde peroxisomal diffusion, no gene assigned.
- (7Z,10Z,13Z,16Z)-docosatetraenoyl-CoA(4-) [cytoplasm] <-> (7Z,10Z,13Z,16Z)-docosatetraenoyl-CoA(4-) [peroxisome]. fatty acid intracellular transport, no gene assigned.
- 2-oxoglutarate(2-) [cytoplasm] <-> 2-oxoglutarate(2-) [peroxisome]. AKG transporter, peroxisome, no gene assigned.
- 2-oxoglutarate(2-) [cytoplasm] + isocitrate(3-) [peroxisome] <-> 2-oxoglutarate(2-) [peroxisome] + isocitrate(3-) [cytoplasm]. Active transport, no gene assigned.
- icosanoyl-CoA [cytoplasm] <-> icosanoyl-CoA [peroxisome]. fatty acid intracellular transport, no gene assigned.
- arachidonoyl-CoA(4-) [cytoplasm] <-> arachidonoyl-CoA(4-) [peroxisome]. fatty acid intracellular transport, no gene assigned.
- docosahexaenoyl-CoA(4-) [cytoplasm] <-> docosahexaenoyl-CoA(4-) [peroxisome]. fatty acid intracellular transport, no gene assigned.
- (7Z,10Z,13Z,16Z,19Z)-docosapentaenoyl-CoA(4-) [cytoplasm] <-> (7Z,10Z,13Z,16Z,19Z)-docosapentaenoyl-CoA(4-) [peroxisome]. fatty acid intracellular transport, no gene assigned.
- CO2 [cytoplasm] <-> CO2 [peroxisome]. CO2 peroxisomal transport, no gene assigned.
- coenzyme A(4-) [cytoplasm] <-> coenzyme A(4-) [peroxisome]. coenzyme A transport, peroxisomal, no gene assigned.
- butyryl-CoA(4-) + (R)-carnitine <-> O-butanoylcarnitine + coenzyme A(4-) in the peroxisome. esterification of butyrylcoa to butyrylcarnitine for transport, encoded by HGNC:2366.
- O-butanoylcarnitine [peroxisome] <-> O-butanoylcarnitine [cytoplasm]. transport of bytyrylcarnitine from peroxisomes, encoded by HGNC:1421.
- (R)-carnitine + hexanoyl-CoA(4-) <-> O-hexanoylcarnitine + coenzyme A(4-) in the peroxisome. esterification of of hexanoylcoa for transport  into cytosol, encoded by HGNC:2366.
- O-hexanoylcarnitine [peroxisome] <-> O-hexanoylcarnitine [cytoplasm]. transport of hexanoylcarnitine into cytosol, encoded by HGNC:1421.
- O-(4,8-dimethylnonanoyl)carnitine [peroxisome] <-> O-(4,8-dimethylnonanoyl)carnitine [mitochondrion]. carnitine transport peroxisome to mitochondria, no gene assigned.
- docosa-4,7,10,13,16-pentaenoyl coenzyme A [cytoplasm] <-> docosa-4,7,10,13,16-pentaenoyl coenzyme A [peroxisome]. fatty acid intracellular transport, no gene assigned.
- 3alpha,7alpha-dihydroxy-5beta-cholestan-26-oic acid [mitochondrion] <-> 3alpha,7alpha-dihydroxy-5beta-cholestan-26-oic acid [peroxisome]. lipid, flip-flop intracellular transport, no gene assigned.
- ethanol [cytoplasm] <-> ethanol [peroxisome]. ethanol reversible peroxisomal transport, no gene assigned.
- FADH2(2-) [cytoplasm] <-> FADH2(2-) [peroxisome]. FADH2 transporter, peroxisomal, no gene assigned.
- FAD [cytoplasm] <-> FAD [peroxisome]. FAD transporter, peroxisomal, no gene assigned.
- formyl-CoA(4-) [peroxisome] <-> formyl-CoA(4-) [cytoplasm]. formyl coa transport, no gene assigned.
- 2-trans,6-trans-farnesyl diphosphate(3-) [peroxisome] <-> 2-trans,6-trans-farnesyl diphosphate(3-) [cytoplasm]. lipid, flip-flop intracellular transport, no gene assigned.
- 2-trans,6-trans-farnesyl diphosphate(3-) [peroxisome] <-> 2-trans,6-trans-farnesyl diphosphate(3-) [endoplasmic reticulum]. lipid, flip-flop intracellular transport, no gene assigned.
- glycocholate [peroxisome] <-> glycocholate [cytoplasm]. bile acid intracellular transport, no gene assigned.
- glyoxylate [cytoplasm] <-> glyoxylate [peroxisome]. glyoxylate transport, peroxisomal, no gene assigned.
- glycolate [cytoplasm] -> glycolate [peroxisome]. glycolate transport into peroxisome, no gene assigned.
- glycine [cytoplasm] <-> glycine [peroxisome]. glycine passive transport to peroxisome, no gene assigned.
- hydrogen peroxide [cytoplasm] <-> hydrogen peroxide [peroxisome]. hydrogen peroxide peroxisomal transport via diffusion, no gene assigned.
- H2O [cytoplasm] <-> H2O [peroxisome]. H2O transport, peroxisomal, no gene assigned.
- (E)-hexadec-2-enoyl-CoA(4-) [cytoplasm] <-> (E)-hexadec-2-enoyl-CoA(4-) [peroxisome]. hdd2coa intracellular transport, no gene assigned.
- hexacosanoyl-CoA(4-) [cytoplasm] <-> hexacosanoyl-CoA(4-) [peroxisome]. fatty acid intracellular transport, no gene assigned.
- (3S)-3-hydroxy-3-methylglutaryl-CoA [cytoplasm] <-> (3S)-3-hydroxy-3-methylglutaryl-CoA [peroxisome]. Hydroxymethylglutaryl-CoA reversible peroxisomal transport, no gene assigned.
- 3-hydroxypyruvate [cytoplasm] <-> 3-hydroxypyruvate [peroxisome]. hydroxypyruate transport, peroxisomal, no gene assigned.
- H+ [cytoplasm] <-> H+ [peroxisome]. H transporter, peroxisome, no gene assigned.
- isopentenyl diphosphate(3-) [peroxisome] <-> isopentenyl diphosphate(3-) [cytoplasm]. Isopentenyl diphosphate transport (peroxisome), no gene assigned.
- tetracosanoyl-CoA(4-) [cytoplasm] <-> tetracosanoyl-CoA(4-) [peroxisome]. fatty acid intracellular transport, no gene assigned.
- NADPH(4-) [cytoplasm] -> NADPH(4-) [peroxisome]. NADPH transporter, peroxisome, no gene assigned.
- NADP(3-) [peroxisome] -> NADP(3-) [cytoplasm]. NADP transporter, peroxisome, no gene assigned.
- sodium(1+) [cytoplasm] <-> sodium(1+) [peroxisome]. sodium transport via diffusion (perioxisome), no gene assigned.
- ammonium [cytoplasm] <-> ammonium [peroxisome]. ammonia peroxisomal transport, no gene assigned.
- (15Z)-tetracosenoyl-CoA(4-) [cytoplasm] <-> (15Z)-tetracosenoyl-CoA(4-) [peroxisome]. fatty acid intracellular transport, no gene assigned.
- superoxide [cytoplasm] <-> superoxide [peroxisome]. superoxide anion transport via diffusion (peroxisome), no gene assigned.
- dioxygen [cytoplasm] <-> dioxygen [peroxisome]. O2  transport, peroxisomal, no gene assigned.
- octanoyl-CoA(4-) [cytoplasm] <-> octanoyl-CoA(4-) [peroxisome]. fatty acid intracellular transport, no gene assigned.
- oleoyl-CoA(4-) [cytoplasm] <-> oleoyl-CoA(4-) [peroxisome]. fatty acid intracellular transport, no gene assigned.
- diphosphate(3-) [cytoplasm] <-> diphosphate(3-) [peroxisome]. Diphosphate transporter, peroxisome, no gene assigned.
- Pristanal c [peroxisome] <-> Pristanal c [cytoplasm]. pristanal peroxisomal transport, no gene assigned.
- pristanic acid [peroxisome] <-> pristanic acid [cytoplasm]. prist peroxisomal transport, no gene assigned.
- phytanoyl-CoA(4-) [cytoplasm] <-> phytanoyl-CoA(4-) [peroxisome]. Sterol carrier protein 2, encoded by HGNC:10606.
- 4,8 dimethylnonanoyl-CoA [cytoplasm] <-> 4,8 dimethylnonanoyl-CoA [peroxisome]. Sterol carrier protein 2, encoded by HGNC:10606.
- L-serine [cytoplasm] <-> L-serine [peroxisome]. L-serine transport, peroxisomal, no gene assigned.
- taurocholate [peroxisome] <-> taurocholate [cytoplasm]. bile acid intracellular transport, no gene assigned.
- (6Z,9Z,12Z,15Z,18Z,21Z)-tetracosahexaenoyl-CoA(4-) [cytoplasm] <-> (6Z,9Z,12Z,15Z,18Z,21Z)-tetracosahexaenoyl-CoA(4-) [peroxisome]. fatty acid intracellular transport, no gene assigned.
- (6Z,9Z,12Z,15Z,18Z)-tetracosapentaenoyl-CoA [cytoplasm] <-> (6Z,9Z,12Z,15Z,18Z)-tetracosapentaenoyl-CoA [peroxisome]. fatty acid intracellular transport, no gene assigned.
- (6Z,9Z,12Z,15Z,18Z)-tetracosapentaenoyl-CoA(4-) [cytoplasm] <-> (6Z,9Z,12Z,15Z,18Z)-tetracosapentaenoyl-CoA(4-) [peroxisome]. fatty acid intracellular transport, no gene assigned.
- 3alpha,7alpha,12alpha-trihydroxy-5beta-cholestan-26-oic acid [mitochondrion] <-> 3alpha,7alpha,12alpha-trihydroxy-5beta-cholestan-26-oic acid [peroxisome]. lipid, flip-flop intracellular transport, no gene assigned.
- (5Z,8Z,11Z,14Z,17Z)-icosapentaenoyl-CoA(4-) [cytoplasm] <-> (5Z,8Z,11Z,14Z,17Z)-icosapentaenoyl-CoA(4-) [peroxisome]. fatty acid intracellular transport, no gene assigned.
- taurine [cytoplasm] -> taurine [peroxisome]. Neurotransmitter:Sodium Symporter (NSS) TCDB:2.A.22.3.3, encoded by HGNC:11052.
- (R)-mevalonate [cytoplasm] <-> (R)-mevalonate [peroxisome]. MCT 1 Transport reaction, encoded by HGNC:10922.
- choloyl-CoA(4-) [peroxisome] <-> choloyl-CoA(4-) [cytoplasm]. Postulated transport reaction, no gene assigned.
- ATP(4-) [endoplasmic reticulum] + 3alpha,7alpha-dihydroxy-5beta-cholestan-26-oyl-CoA [endoplasmic reticulum] + H2O [endoplasmic reticulum] -> ADP(3-) [endoplasmic reticulum] + 3alpha,7alpha-dihydroxy-5beta-cholestan-26-oyl-CoA [peroxisome] + H+ [endoplasmic reticulum] + phosphate [endoplasmic reticulum]. Postulated transport reaction, no gene assigned.
- ATP(4-) [endoplasmic reticulum] + (25R)-3alpha,7alpha,12alpha-trihydroxy-5beta-cholestan-26-oyl-CoA(4-) [endoplasmic reticulum] + H2O [endoplasmic reticulum] -> ADP(3-) [endoplasmic reticulum] + (25R)-3alpha,7alpha,12alpha-trihydroxy-5beta-cholestan-26-oyl-CoA(4-) [peroxisome] + H+ [endoplasmic reticulum] + phosphate [endoplasmic reticulum]. Postulated transport reaction, no gene assigned.
- chenodeoxycholoyl-CoA [peroxisome] <-> chenodeoxycholoyl-CoA [cytoplasm]. Postulated transport reaction, no gene assigned.
- propionyl-CoA(4-) [cytoplasm] <-> propionyl-CoA(4-) [peroxisome]. Postulated transport reaction, no gene assigned.
- ATP(4-) [cytoplasm] + H2O [cytoplasm] + linoleoyl-CoA [cytoplasm] -> ADP(3-) [cytoplasm] + H+ [cytoplasm] + linoleoyl-CoA [peroxisome] + phosphate [cytoplasm]. ATP-binding Cassette (ABC) TCDB:3.A.1.203.3, encoded by HGNC:61.
- H+ [peroxisome] + (S)-lactate [peroxisome] <-> H+ [cytoplasm] + (S)-lactate [cytoplasm]. Major Facilitator(MFS) TCDB:2.A.1.13.1, encoded by HGNC:10922.
- ATP(4-) [cytoplasm] + H2O [cytoplasm] + 3alpha,7alpha,12alpha-trihydroxy-5beta-cholestan-26-oic acid [cytoplasm] -> ADP(3-) [cytoplasm] + H+ [cytoplasm] + phosphate [cytoplasm] + 3alpha,7alpha,12alpha-trihydroxy-5beta-cholestan-26-oic acid [peroxisome]. ATP-binding Cassette (ABC) TCDB:3.A.1.203.1, encoded by HGNC:67.
- ATP(4-) [cytoplasm] + 3alpha,7alpha-dihydroxy-5beta-cholestan-26-oic acid [cytoplasm] + H2O [cytoplasm] -> ADP(3-) [cytoplasm] + 3alpha,7alpha-dihydroxy-5beta-cholestan-26-oic acid [peroxisome] + H+ [cytoplasm] + phosphate [cytoplasm]. ATP-binding Cassette (ABC) TCDB:3.A.1.203.1, encoded by HGNC:67.
- O-(4,8-dimethylnonanoyl)carnitine [peroxisome] <-> O-(4,8-dimethylnonanoyl)carnitine [cytoplasm]. transport of dimethylnonanoylcarnitine from peroxisomes to cytosol, encoded by HGNC:1421.
- ATP(4-) [cytoplasm] + 13-docosenoylcoa [cytoplasm] + H2O [cytoplasm] -> ADP(3-) [cytoplasm] + 13-docosenoylcoa [peroxisome] + H+ [cytoplasm] + phosphate [cytoplasm]. transport of 13-docosenoylcoa into peroxisomes, encoded by HGNC:61 and HGNC:66.
- ATP(4-) [cytoplasm] + behenoyl-CoA(4-) [cytoplasm] + H2O [cytoplasm] -> ADP(3-) [cytoplasm] + behenoyl-CoA(4-) [peroxisome] + H+ [cytoplasm] + phosphate [cytoplasm]. transport of behenoylcoa into peroxisomes, encoded by HGNC:61 and HGNC:66.
- ATP(4-) [cytoplasm] + H2O [cytoplasm] + phytanoyl-CoA(4-) [cytoplasm] -> ADP(3-) [cytoplasm] + H+ [cytoplasm] + phytanoyl-CoA(4-) [peroxisome] + phosphate [cytoplasm]. transport of phytanoylcoa from cytosol to peroxisomes., encoded by HGNC:67.
- ATP(4-) [cytoplasm] + H2O [cytoplasm] + stearoyl-CoA(4-) [cytoplasm] -> ADP(3-) [cytoplasm] + H+ [cytoplasm] + phosphate [cytoplasm] + stearoyl-CoA(4-) [peroxisome]. transport of Stearoyl-CoA from cytosol to peroxisomes, encoded by HGNC:61.
- ATP(4-) [cytoplasm] + H2O [cytoplasm] + (6Z,9Z,12Z,15Z)-octadecatetraenoyl-CoA(4-) [cytoplasm] -> ADP(3-) [cytoplasm] + H+ [cytoplasm] + phosphate [cytoplasm] + (6Z,9Z,12Z,15Z)-octadecatetraenoyl-CoA(4-) [peroxisome]. transport of stearidonylcoa into peroxisomes., encoded by HGNC:61.
- (S)-lactate [peroxisome] -> (S)-lactate [cytoplasm]. Lactate transport, no gene assigned.
- (R)-carnitine [cytoplasm] + O-propanoylcarnitine [peroxisome] -> (R)-carnitine [peroxisome] + O-propanoylcarnitine [cytoplasm]. carnitine-propcarnitine carrier, peroxisomal, no gene assigned.
- O-malonylcarnitine [cytoplasm] + (R)-carnitine [peroxisome] -> O-malonylcarnitine [peroxisome] + (R)-carnitine [cytoplasm]. Facilitated diffusion, no gene assigned.
- O-acetyl-L-carnitine [peroxisome] + (R)-carnitine [cytoplasm] -> O-acetyl-L-carnitine [cytoplasm] + (R)-carnitine [peroxisome]. carnitine-acetylcarnitine carrier, peroxisomal, encoded by HGNC:2342.
- O-octanoyl-L-carnitine [peroxisome] + (R)-carnitine [cytoplasm] -> O-octanoyl-L-carnitine [cytoplasm] + (R)-carnitine [peroxisome]. COT Facilitated diffusion, encoded by HGNC:2366.
- (R)-carnitine [cytoplasm] + O-linoelaidylcarnitine [peroxisome] -> (R)-carnitine [peroxisome] + O-linoelaidylcarnitine [cytoplasm]. Facilitated diffusion, no gene assigned.
- C20:4 carnitine [endoplasmic reticulum] + (R)-carnitine [cytoplasm] <-> C20:4 carnitine [cytoplasm] + (R)-carnitine [endoplasmic reticulum]. Facilitated diffusion, no gene assigned.
- pristanoyl-CoA [peroxisome] <-> pristanoyl-CoA [cytoplasm]. pristcoa peroxisomal transport, no gene assigned.
- ATP(4-) [cytoplasm] + H2O [cytoplasm] + pristanoyl-CoA [cytoplasm] -> ADP(3-) [cytoplasm] + H+ [cytoplasm] + phosphate [cytoplasm] + pristanoyl-CoA [peroxisome]. transport of pristanoylcoa from cytosol to peroxisomes., encoded by HGNC:67.